model_aferrooxidans_new (ruirnunes/MicrobialCommunity): Caprolactam degradation
Organism: an organism or community that the file does not name
3 reactions and 4 genes.

- H2O + 5-Carboxy-2-pentenoyl-CoA <-> (3S)-3-Hydroxyadipyl-CoA in the inside. 5-Carboxy-2-pentenoyl-CoA + H2O <=> (3S)-3-Hydroxyadipyl-CoA (EC 4.2.1.17), encoded by ACU54300 or ACU54299 or ACU53541.
- (3S)-3-Hydroxyadipyl-CoA + NAD+ <-> H+ + 3-Oxoadipyl-CoA + NADH in the inside. (3S)-3-Hydroxyadipyl-CoA + NAD+ <=> 3-Oxoadipyl-CoA + NADH + H+ (EC 1.1.1.35, 1.1.1.157), encoded by ACU53665.
- 6-Hydroxyhexan-6-olide <-> Adipate semialdehyde in the inside. 6-Hydroxyhexan-6-olide <=> Adipate semialdehyde, no gene assigned.